One subsystem of E. coli iJR904 (bioasp/meneco-pp), a genome-scale metabolic model of an organism or community that the file does not name: 154 reactions.
The model file names no subsystems; reactions are grouped by the subsystem or pathway that their identifiers have in BiGG, VMH, KEGG or MetaCyc, so a group may be only a fragment of its pathway.

reaction | equation | compartment | EC | gene rule | PMID
2-dehydro-D-gluconate reductase (NADH) | 2-Dehydro-D-gluconate + H+ + NADH => D-Gluconate + NAD+ | cytosol | - | - | -
5-dehydro-D-gluconate reductase | 5-Dehydro-D-gluconate + H+ + NADPH <=> NADP+ + D-Gluconate | cytosol | 1.1.1, 1.1.1.69 | - | -
Gluconokinase | ATP C10H12N5O13P3 + D-Gluconate => ADP C10H12N5O10P2 + H+ + 6-Phospho-D-gluconate | cytosol | 2.7.1.12 | - | -
2-dehydro-D-gluconate reductase (NADPH) | 2-Dehydro-D-gluconate + H+ + NADPH => NADP+ + D-Gluconate | cytosol | 1.1.1.215 | - | -
3-hydroxycinnamate hydroxylase | 3-hydroxycinnamic acid + H+ + NADH + O2 => 2,3-dihydroxicinnamic acid + H2O + NAD+ | cytosol | 1.14.13.127 | - | -
2,3-dihydroxycinnamate 1,2-dioxygenase | 2,3-dihydroxicinnamic acid + O2 => H+ + 2-hydroxy-6-ketononatrienedioate | cytosol | 1.13.11.16 | - | -
2-hydroxy-6-ketononotrienedioate hydrolase | H2O + 2-hydroxy-6-ketononatrienedioate => H+ + 2-Oxopent-4-enoate + Fumarate | cytosol | 3.7.1.14 | - | -
2-oxopent-4-enoate hydratase | H2O + 2-Oxopent-4-enoate => 4-Hydroxy-2-oxopentanoate | cytosol | 4.2.1.80 | - | -
4-hydroxy-2-oxopentanoate aldolase | 4-Hydroxy-2-oxopentanoate => Pyruvate + Acetaldehyde | cytosol | 4.1.2, 4.1.2.n4, 4.1.3.39 | - | -
Aldehyde dehydrogenase (acetaldehyde, NAD) | Acetaldehyde + H2O + NAD+ => Acetate + 2 H+ + NADH | cytosol | 1.2.1.3, 1.2.1.5 | - | -
Aldehyde dehydrogenase (acetaldehyde, NADP) | Acetaldehyde + H2O + NADP+ => Acetate + 2 H+ + NADPH | cytosol | 1.2.1.-, 1.2.1.4, 1.2.1.5 | - | -
2-dehydro-3-deoxy-6-phosphogalactonate aldolase | 2-Dehydro-3-deoxy-D-galactonate 6-phosphate <=> Pyruvate + Glyceraldehyde 3-phosphate | cytosol | 4.1.2.21, 4.1.2.55 | - | -
Tagatose-bisphosphate aldolase | tagdp-D <=> Glyceraldehyde 3-phosphate + Dihydroxyacetone phosphate | cytosol | 4.1.2.40 | - | -
L-fuculose 1-phosphate aldolase | L-Fuculose 1-phosphate <=> lald-L + Dihydroxyacetone phosphate | cytosol | 4.1.2.17 | - | -
Lactaldehyde dehydrogenase | H2O + lald-L + NAD+ => 2 H+ + lac-L + NADH | cytosol | 1.2.1.22 | - | -
Lacaldehyde reductase (S-propane-1,2-diol forming) | H+ + lald-L + NADH <=> (S)-Propane-1,2-diol + NAD+ | cytosol | 1.1.1.77 | - | -
Methylisocitrate lyase | Methylisocitrate <=> Pyruvate + Succinate | cytosol | 4.1.3.30 | - | -
Propanoyl-CoA: succinate CoA-transferase | Propanoyl-CoA + Succinate => Succinyl-CoA + Propionate (n-C3:0) | cytosol | 2.8.3.1 | - | -
Propionate kinase | ADP C10H12N5O10P2 + Propanoyl phosphate <=> ATP C10H12N5O13P3 + Propionate (n-C3:0) | cytosol | 2.7.2.15 | - | -
Methylmalonyl-CoA mutase | Succinyl-CoA => (R)-Methylmalonyl-CoA | cytosol | 5.4.99.2 | - | -
Methylmalonyl-CoA epimerase | (R)-Methylmalonyl-CoA <=> (S)-Methylmalonyl-CoA | cytosol | 5.1.99.1 | - | -
Methylmalonyl-CoA decarboxylase | H+ + (S)-Methylmalonyl-CoA => CO2 + Propanoyl-CoA | cytosol | 4.1.1.41, 4.1.1.9 | - | -
2-methylcitrate synthase | H2O + Oxaloacetate + Propanoyl-CoA => H+ + 2-Methylcitrate + CoA | cytosol | 2.3.3.5 | - | -
2-methylcitrate dehydratase | 2-Methylcitrate => H2O + Cis-2-Methylaconitate | cytosol | 4.2.1.79 | - | -
Phosphate acetyltransferase | Phosphate + Propanoyl-CoA => Propanoyl phosphate + CoA | cytosol | 2.3.1.222, 2.3.1.8 | - | -
3-(3-hydroxy-phenyl)propionate hydroxylase | 3-(3-hydroxy-phenyl)propionate + H+ + NADH + O2 => H2O + NAD+ + 3-(2,3-Dihydroxyphenyl)propanoate | cytosol | 1.14.13.127 | - | -
2,3-dihydroxypheylpropionate 1,2-dioxygenase | 3-(2,3-Dihydroxyphenyl)propanoate + O2 => 2-Hydroxy-6-oxonona-2,4-diene-1,9-dioate + H+ | cytosol | 1.13.11.16 | - | -
2-hydroxy-6-ketonona-2,4-dienedioic acid hydrolase | H2O + 2-Hydroxy-6-oxonona-2,4-diene-1,9-dioate => Succinate + H+ + 2-Oxopent-4-enoate | cytosol | 3.7.1.14 | - | -
Arabinose-5-phosphate isomerase | ru5p-D <=> D-Arabinose 5-phosphate | cytosol | 5.3.1.13 | - | -
Alpha-amylase | 1,4-alpha-D-glucan => Maltohexaose | cytosol | - | - | -
Amylomaltase (maltohexaose) | Maltose C12H22O11 + Maltohexaose => glc-D + Maltoheptaose | cytosol | 2.4.1.25 | - | -
D-glucose O-acetyltransferase | Acetyl-CoA + glc-D <=> acglc-D + CoA | cytosol | 2.3.1.79 | - | -
Xylose isomerase | glc-D <=> D-Fructose | cytosol | 5.3.1.5 | - | -
Hexokinase (D-fructose:ATP) | ATP C10H12N5O13P3 + D-Fructose => ADP C10H12N5O10P2 + H+ + D-Fructose 6-phosphate | cytosol | 2.7.1.1, 2.7.1.4 | - | -
Allulose 6-phosphate epimerase | Allulose 6-phosphate <=> D-Fructose 6-phosphate | cytosol | 5.1.3, 5.1.3.- | - | -
D-fructose 6-phosphate phosphatase | D-Fructose 6-phosphate + H2O => Phosphate + D-Fructose | cytosol | - | - | -
Mannose-6-phosphate isomerase | D-Mannose 6-phosphate <=> D-Fructose 6-phosphate | cytosol | 5.3.1.8 | - | -
Maltodextrin glucosidase (maltoheptaose) | H2O + Maltoheptaose => Maltohexaose + glc-D | cytosol | 3.2.1.20 | - | -
Maltodextrin glucosidase (maltohexaose) | H2O + Maltohexaose => glc-D + Maltopentaose | cytosol | 3.2.1.20 | - | -
Amylomaltase (maltopentaose) | Maltose C12H22O11 + Maltopentaose => Maltohexaose + glc-D | cytosol | 2.4.1.25 | - | -
Maltodextrin phosphorylase (maltohexaose) | Maltohexaose + Phosphate <=> D-Glucose 1-phosphate + Maltopentaose | cytosol | 2.4.1.1 | - | -
Maltodextrin phosphorylase (maltopentaose) | Maltopentaose + Phosphate <=> D-Glucose 1-phosphate + Maltotetraose | cytosol | 2.4.1.1 | - | -
Maltodextrin phosphorylase (maltoheptaose) | Maltoheptaose + Phosphate <=> Maltohexaose + D-Glucose 1-phosphate | cytosol | 2.4.1.1 | - | -
Phosphoglucomutase | D-Glucose 1-phosphate <=> D-Glucose 6-phosphate | cytosol | 5.4.2.2, 5.4.2.5, 5.4.2.8 | - | -
Fructoselysine phosphate deglycase | Fructoselysine Phosphate + H2O <=> D-Glucose 6-phosphate + lys-L | cytosol | - | - | -
Alpha,alpha-trehalose-phosphate synthase (UDP-forming) | D-Glucose 6-phosphate + UDPglucose => Alpha,alpha'-Trehalose 6-phosphate + H+ + UDP C9H11N2O12P2 | cytosol | 2.4.1.15 | - | -
Trehalose-phosphatase | H2O + Alpha,alpha'-Trehalose 6-phosphate => Phosphate + Trehalose | cytosol | 3.1.3.12 | - | -
UDPglucose--hexose-1-phosphate uridylyltransferase | Alpha-D-Galactose 1-phosphate + UDPglucose <=> D-Glucose 1-phosphate + UDPgalactose | cytosol | 2.7.7.12 | - | -
UDPglucose 4-epimerase | UDPglucose <=> UDPgalactose | cytosol | 5.1.3.2 | - | -
Amylomaltase (maltotetraose) | Maltose C12H22O11 + Maltotetraose => glc-D + Maltopentaose | cytosol | 2.4.1.25 | - | -
Maltodextrin glucosidase (maltopentaose) | H2O + Maltopentaose => Maltotetraose + glc-D | cytosol | 3.2.1.20, 3.2.1.74 | - | -
Maltodextrin glucosidase (maltotetraose) | H2O + Maltotetraose => Maltotriose C18H32O16 + glc-D | cytosol | - | - | -
Amylomaltase (maltotriose) | Maltose C12H22O11 + Maltotriose C18H32O16 => Maltotetraose + glc-D | cytosol | 2.4.1.25 | - | -
Maltodextrin glucosidase (maltotriose) | H2O + Maltotriose C18H32O16 => glc-D + Maltose C12H22O11 | cytosol | 3.2.1.20 | - | -
Maltose O-acetyltransferase | Acetyl-CoA + Maltose C12H22O11 <=> Acetyl-maltose + CoA | cytosol | 2.3.1.79 | - | -
Alpha-amylase (periplasm) | 1,4-alpha-D-glucan => Maltohexaose | periplasm | - | - | -
Arbutin 6-phosphate glucohydrolase | Arbutin 6-phosphate + H2O => D-Glucose 6-phosphate + Hydroquinone | cytosol | 3.2.1.86 | - | -
Acetyl-CoA:acetoacetyl-CoA transferase | Acetoacetate + Acetyl-CoA => Acetate + Acetoacetyl-CoA | cytosol | 2.8.3.8, 2.8.3.9 | - | -
N-acetyl-D-galactosamine 1-phosphatase (periplasm) | N-Acetyl-D-galactosamine 1-phosphate + H2O => N-Acetyl-D-galactosamine + Phosphate | periplasm | 3.1.3.10 | - | -
N-acetylmuramate 6-phosphate hydrolase | N-acetylmuramate 6-phosphate + H2O => lac-D + N-Acetyl-D-glucosamine 6-phosphate | cytosol | 4.2.1.126 | - | -
N-acetylglucosamine-6-phosphate deacetylase | N-Acetyl-D-glucosamine 6-phosphate + H2O => Acetate + D-Glucosamine 6-phosphate | cytosol | 3.5.1.25 | - | -
Glucosamine-6-phosphate deaminase | D-Glucosamine 6-phosphate + H2O => Ammonium + D-Fructose 6-phosphate | cytosol | 3.5.99.6 | - | -
N-acetylmannosamine 6-phosphate epimerase | N-Acetyl-D-mannosamine 6-phosphate <=> N-Acetyl-D-glucosamine 6-phosphate | cytosol | 5.1.3.9 | - | -
N-Acetylneuraminate lyase | N-Acetylneuraminate => Pyruvate + N-Acetyl-D-mannosamine | cytosol | 4.1.3.3 | - | -
N-acetyl-D-mannosamine kinase | N-Acetyl-D-mannosamine + ATP C10H12N5O13P3 => ADP C10H12N5O10P2 + H+ + N-Acetyl-D-mannosamine 6-phosphate | cytosol | 2.7.1.60 | - | -
Adenosine hydrolase | Adenosine + H2O => rib-D + Adenine | cytosol | 3.2.2.1, 3.2.2.7, 3.2.2.8 | - | -
Ribokinase | ATP C10H12N5O13P3 + rib-D => ADP C10H12N5O10P2 + H+ + Alpha-D-Ribose 5-phosphate | cytosol | 2.7.1.15 | - | -
Phosphopentomutase | Alpha-D-Ribose 1-phosphate <=> Alpha-D-Ribose 5-phosphate | cytosol | 5.4.2, 5.4.2.2, 5.4.2.7 | - | -
Ribose 5-phosphate phosphatase | H2O + Alpha-D-Ribose 5-phosphate => rib-D + Phosphate | cytosol | - | - | -
Alcohol dehydrogenase (glycerol) | D-Glyceraldehyde + H+ + NADH <=> NAD+ + Glycerol | cytosol | 1.1.1.21, 1.1.1.72 | - | -
Glycerol dehydrogenase | Glycerol + NAD+ => H+ + Dihydroxyacetone + NADH | cytosol | 1.1.1.6 | - | -
Dihydroxyacetone phosphotransferase | Dihydroxyacetone + Phosphoenolpyruvate => Pyruvate + Dihydroxyacetone phosphate | cytosol | 2.7.1.121 | - | -
Glycerol kinase | ATP C10H12N5O13P3 + Glycerol => ADP C10H12N5O10P2 + H+ + Glycerol 3-phosphate | cytosol | 2.7.1.30 | - | -
Aldehyde dehydrogenase (propanal, NADP) | H2O + NADP+ + Propanal => 2 H+ + NADPH + Propionate (n-C3:0) | cytosol | - | - | -
Aldehyde dehydrogenase (butanal, NAD) | Butanal C4H8O + H2O + NAD+ => Butyrate (n-C4:0) + 2 H+ + NADH | cytosol | - | - | -
Acetyl-CoA:butyrate-CoA transferase | Acetyl-CoA + Butyrate (n-C4:0) => Acetate + Butanoyl-CoA | cytosol | 2.8.3.8 | - | -
Allose kinase | all-D + ATP C10H12N5O13P3 => ADP C10H12N5O10P2 + H+ + D-Allose 6-phosphate | cytosol | 2.7.1.55 | - | -
Allose 6-phosphate isomerase | D-Allose 6-phosphate <=> Allulose 6-phosphate | cytosol | 5.3.1.6 | - | -
Allantoate amidohydrolase | Allantoate + 2 H2O + 2 H+ => (-)-Ureidoglycolate + CO2 + 2 Ammonium | cytosol | 3.5.3.9 | - | -
Ureidoglycolate dehydrogenase | NAD+ + (-)-Ureidoglycolate => H+ + Oxalureate + NADH | cytosol | 1.1.1.154, 1.1.1.350 | - | -
Altronate hydrolase | D-Altronate => 2-Dehydro-3-deoxy-D-gluconate + H2O | cytosol | 4.2.1.7 | - | -
2-dehydro-3-deoxygluconokinase | 2-Dehydro-3-deoxy-D-gluconate + ATP C10H12N5O13P3 => ADP C10H12N5O10P2 + 2-Dehydro-3-deoxy-D-gluconate 6-phosphate + H+ | cytosol | 2.7.1.178, 2.7.1.45 | - | -
L-arabinose isomerase | arab-L <=> rbl-L | cytosol | 5.3.1.4, 5.3.1.5 | - | -
L-ribulokinase (L-ribulose) | ATP C10H12N5O13P3 + rbl-L => ADP C10H12N5O10P2 + H+ + ru5p-L | cytosol | 2.7.1.16 | - | -
L-ribulose-phosphate 4-epimerase | ru5p-L <=> xu5p-D | cytosol | 5.1.3.4 | - | -
L-ascorbate 6-phosphate lactonase | L-ascorbate-6-phosphate + H2O => H+ + 3-keto-L-gulonate-6-phosphate | cytosol | 3.1.1, 3.1.1.- | - | -
Cytidine hydrolase | Cytidine + H2O => Cytosine + rib-D | cytosol | 3.2.2.3, 3.2.2.8 | - | -
2,3-dihydroxycinnamate dehydrogenase | Cis-3-(3-carboxyethenyl)-3,5-cyclohexadiene-1,2-diol + NAD+ => H+ + 2,3-dihydroxicinnamic acid + NADH | cytosol | 1.3.1.87 | - | -
2,5-diketo-D-gluconate reductase | 2,5-diketo-D-gluconate + H+ + NADPH => NADP+ + 2-Dehydro-L-gulonate | cytosol | - | - | -
2-dehydro-L-gulonate reductase (NADH) | 2-Dehydro-L-gulonate + H+ + NADH => idon-L + NAD+ | cytosol | - | - | -
L-idonate 5-dehydrogenase | 5-Dehydro-D-gluconate + H+ + NADH <=> idon-L + NAD+ | cytosol | 1.1.1.264, 1.1.1.366 | - | -
2-dehydro-L-gulonate reductase (NADPH) | 2-Dehydro-L-gulonate + H+ + NADPH => NADP+ + idon-L | cytosol | - | - | -
2,5-diketo-D-gluconate reductase (NADH) | 2,5-diketo-D-gluconate + H+ + NADH => 5-Dehydro-D-gluconate + NAD+ | cytosol | - | - | -
2,5-diketo-D-gluconate reductase (NADPH) | 2,5-diketo-D-gluconate + H+ + NADPH => 5-Dehydro-D-gluconate + NADP+ | cytosol | 1.1.1, 1.1.1.215 | - | -
2,3 dioxo-L-gulonate reductase | 2,3-Dioxo-L-gulonate + H+ + NADH => 3-Dehydro-L-gulonate + NAD+ | cytosol | 1.1.1.130 | - | -
3-keto-L-gulonate kinase | 3-Dehydro-L-gulonate + ATP C10H12N5O13P3 => ADP C10H12N5O10P2 + H+ + 3-keto-L-gulonate-6-phosphate | cytosol | 2.7.1.53 | - | -
L-fucose isomerase | fuc-L <=> fcl-L | cytosol | 5.3.1.3 | - | -
L-fuculokinase | ATP C10H12N5O13P3 + fcl-L => ADP C10H12N5O10P2 + H+ + L-Fuculose 1-phosphate | cytosol | 2.7.1.51 | - | -
Beta-fructofuranosidase | H2O + Sucrose 6-phosphate => D-Glucose 6-phosphate + D-Fructose | cytosol | 3.2.1.26 | - | -
Fructoselysine 3-epimerase | Psicoselysine <=> Fructoselysine | cytosol | - | - | -
Fructoselysine Kinase | ATP C10H12N5O13P3 + Fructoselysine => ADP C10H12N5O10P2 + H+ + Fructoselysine Phosphate | cytosol | - | - | -
D-galactose 1-phosphatase | Alpha-D-Galactose 1-phosphate + H2O => Phosphate + D-Galactose | periplasm | 3.1.3.94 | - | -
Galactarate dehydratase | galct-D => H2O + 5-Dehydro-4-deoxy-D-glucarate | cytosol | 4.2.1.42 | - | -
5-dehydro-4-deoxyglucarate aldolase | 5-Dehydro-4-deoxy-D-glucarate => Pyruvate + 2-Hydroxy-3-oxopropanoate | cytosol | 4.1.2.20 | - | -
Hydroxypyruvate isomerase | Hydroxypyruvate <=> 2-Hydroxy-3-oxopropanoate | cytosol | 5.3.1.22 | - | -
L-galactonate oxidoreductase | galctn-L + NAD+ => H+ + D-Tagaturonate + NADH | cytosol | 1.1.1. | - | -
Glucuronate isomerase (D-galacturonate) | D-Galacturonate <=> D-Tagaturonate | cytosol | 5.3.1.12 | - | -
Tagaturonate reductase | D-Altronate + NAD+ <=> H+ + D-Tagaturonate + NADH | cytosol | 1.1.1.58 | - | -
Galactonate dehydratase | galctn-D => 2-Dehydro-3-deoxy-D-galactonate + H2O | cytosol | 4.2.1.140, 4.2.1.6 | - | -
2-dehydro-3-deoxygalactonokinase | 2-Dehydro-3-deoxy-D-galactonate + ATP C10H12N5O13P3 => ADP C10H12N5O10P2 + H+ + 2-Dehydro-3-deoxy-D-galactonate 6-phosphate | cytosol | 2.7.1.178, 2.7.1.58 | - | -
Aldose-1-epimerase | gal-bD => D-Galactose | periplasm | 5.1.3.3 | - | -
Glucarate dehydratase | D-Glucarate => H2O + 5-Dehydro-4-deoxy-D-glucarate | cytosol | 4.2.1.40 | - | -
Galactitol-1-phosphate dehydrogenase | Galactitol 1-phosphate + NAD+ <=> H+ + tag6p-D + NADH | cytosol | 1.1.1.251, 1.1.1. | - | -
Phosphofructokinase | ATP C10H12N5O13P3 + tag6p-D => tagdp-D + ADP C10H12N5O10P2 + H+ | cytosol | 2.7.1.11, 2.7.1.144, 2.7.1.56 | - | -
Glucuronate isomerase (D-glucuronate) | D-Glucuronate <=> D-Fructuronate | cytosol | 5.3.1.12 | - | -
Mannonate oxidoreductase | D-Mannonate + NAD+ <=> H+ + D-Fructuronate + NADH | cytosol | 1.1.1.57 | - | -
Hydroxypyruvate reductase (NADH) | H+ + Hydroxypyruvate + NADH => NAD+ + (R)-Glycerate | cytosol | 1.1.1.26, 1.1.1.29, 1.1.1.81 | - | -
B-galactosidase | H2O + Lactose C12H22O11 => D-Galactose + glc-D | cytosol | 3.2.1.108, 3.2.1.23 | - | -
Galactokinase | ATP C10H12N5O13P3 + D-Galactose <=> ADP C10H12N5O10P2 + H+ + Alpha-D-Galactose 1-phosphate | cytosol | 2.7.1.6 | - | -
B-galactosidase | H2O + Lactose C12H22O11 => glc-D + D-Galactose | periplasm | 3.2.1.108, 3.2.1.23 | - | -
Lyxose isomerase | lyx-L => xylu-L | cytosol | 5.3.1.- | - | -
L-xylulokinase | ATP C10H12N5O13P3 + xylu-L => ADP C10H12N5O10P2 + H+ + xu5p-L | cytosol | 2.7.1.53 | - | -
Malate decarboxylating oxidoreductase (decarboxylating) | mal-D + NAD+ => Pyruvate + CO2 + NADH | cytosol | 1.1.1.83 | - | -
2-O-alpha-mannosyl-6-phosphate-D-glycerate hydrolase | H2O + 2(alpha-D-Mannosyl-6-phosphate)-D-glycerate => D-Mannose 6-phosphate + (R)-Glycerate | cytosol | 3.2.1.170 | - | -
Mannose 6-phosphate phosphatase | H2O + D-Mannose 6-phosphate => Phosphate + D-Mannose | cytosol | - | - | -
Hexokinase (D-mannose:ATP) | ATP C10H12N5O13P3 + D-Mannose => ADP C10H12N5O10P2 + H+ + D-Mannose 6-phosphate | cytosol | 2.7.1.1, 2.7.1.7 | - | -
Phosphomannomutase | D-Mannose 1-phosphate <=> D-Mannose 6-phosphate | cytosol | 5.4.2.8 | - | -
D-mannonate hydrolyase | D-Mannonate => 2-Dehydro-3-deoxy-D-gluconate + H2O | cytosol | 4.2.1.8 | - | -
Phenylacetate-CoA ligase | ATP C10H12N5O13P3 + CoA + Phenylacetic acid => Diphosphate + AMP C10H12N5O7P + Phenylacetyl-CoA | cytosol | 6.2.1.30 | - | -
Phosphoglycolate phosphatase | 2-Phosphoglycolate + H2O => Phosphate + Glycolate C2H3O3 | cytosol | 3.1.3.18 | - | -
Glycolate oxidase | Glycolate C2H3O3 + Ubiquinone-8 => Glyoxylate + Ubiquinol-8 | cytosol | - | - | -
Glycolate oxidase | Glycolate C2H3O3 + Menaquinone 8 => Menaquinol 8 + Glyoxylate | cytosol | - | - | -
Glycolate oxidase | 2-Demethylmenaquinone 8 + Glycolate C2H3O3 => 2-Demethylmenaquinol 8 + Glyoxylate | cytosol | - | - | -
Phytase (periplasm) | 6 H2O + Myo-Inositol hexakisphosphate => 6 Phosphate + Myo-Inositol | periplasm | - | - | -
Phosphopentomutase 2 (deoxyribose) | 2-Deoxy-D-ribose 1-phosphate <=> 2-Deoxy-D-ribose 5-phosphate | cytosol | 5.4.2.7 | - | -
Deoxyribose-phosphate aldolase | 2-Deoxy-D-ribose 5-phosphate => Acetaldehyde + Glyceraldehyde 3-phosphate | cytosol | 4.1.2.4 | - | -
Phenylpropanoate Dioxygenase | H+ + NADH + O2 + Phenylpropanoate => Cis-3-(3-carboxyethyl)-3,5-cyclohexadiene-1,2-diol + NAD+ | cytosol | 1.14.12.19 | - | -
Ribose-1,5-bisphosphokinase | ATP C10H12N5O13P3 + D-Ribose 1,5-bisphosphate => ADP C10H12N5O10P2 + 5-Phospho-alpha-D-ribose 1-diphosphate | cytosol | 2.7.4.23 | - | -
Ribose 5-phosphate phosphatase | H2O + Alpha-D-Ribose 5-phosphate => Phosphate + rib-D | periplasm | - | - | -
Rhamnulokinase | ATP C10H12N5O13P3 + L-Rhamnulose => ADP C10H12N5O10P2 + H+ + L-Rhamnulose 1-phosphate | cytosol | 2.7.1.5 | - | -
L(+)-tartrate dehydratase | tartr-L => H2O + Oxaloacetate | cytosol | 4.2.1.32 | - | -
Taurine dioxygenase | 2-Oxoglutarate + O2 + Taurine C2H7NO3S => Sulfite + CO2 + Succinate + H+ + Aminoacetaldehyde | cytosol | 1.14.11.17 | - | -
Alpha,alpha-trehalase (periplasm) | H2O + Trehalose => 2 glc-D | periplasm | 3.2.1.28 | - | -
UDP-N-acetyl-D-glucosamine pyrophosphohydrolase (periplasm) | H2O + UDP-N-acetyl-D-glucosamine => UMP C9H11N2O9P + N-Acetyl-D-glucosamine 1-phosphate + 2 H+ | periplasm | 3.6.1.45 | - | -
N-acetyl-D-glucosamine 1-phosphatase (periplasm) | N-Acetyl-D-glucosamine 1-phosphate + H2O => Phosphate + N-Acetyl-D-glucosamine | periplasm | 3.1.3.10 | - | -
UDPglucose pyrophosphohydrolase | H2O + UDPglucose => UMP C9H11N2O9P + D-Glucose 1-phosphate + 2 H+ | periplasm | 3.6.1.45, 3.6.1.8, 3.6.1.9 | - | -
UDP-D-glucuronate pyrophosphohydrolase (periplasm) | H2O + UDP-D-glucuronate => UMP C9H11N2O9P + D-Glucuronate 1-phosphate + 2 H+ | periplasm | - | - | -
Uridine hydrolase | H2O + Uridine => rib-D + Uracil | cytosol | 3.2.2.3 | - | -
Xylose isomerase | xyl-D <=> xylu-D | cytosol | 5.3.1.5 | - | -
Xylulokinase | ATP C10H12N5O13P3 + xylu-D => ADP C10H12N5O10P2 + H+ + xu5p-D | cytosol | 2.7.1.17 | - | -
Gamma-glutamyl-gamma aminobutyric acid dehydrogenase | Gamma-glutamyl-gamma-butyraldehyde + H2O + NADP+ <=> 2 H+ + NADPH + Gamma-glutamyl-gamma aminobutyric acid | cytosol | 1.2.1.- | - | -
Gamma-glutamyl-gamma-aminobutyric acid hydrolase | Gamma-glutamyl-gamma aminobutyric acid + H2O => glu-L + 4-Aminobutanoate | cytosol | 3.5.1.94 | - | -
Gamma glutamyl putrescine synthase | ATP C10H12N5O13P3 + glu-L + Putrescine => ADP C10H12N5O10P2 + H+ + Gamma-glutamyl-putrescine + Phosphate | cytosol | 6.3.1.11 | - | -
Gamma glutamyl putrescine oxidase | Gamma-glutamyl-putrescine + H2O + O2 => Hydrogen peroxide + Ammonium + Gamma-glutamyl-gamma-butyraldehyde | cytosol | - | - | -

Subsystem: Alternate Carbon Metabolism